One subsystem of 1946326.0 (lanl/friendlyNets), a genome-scale metabolic model of Chthonomonas sp. UBA2017: 3 reactions and 4 genes.
The model file names no subsystems; reactions are grouped by the subsystem or pathway that their identifiers have in BiGG, VMH, KEGG or MetaCyc, so a group may be only a fragment of its pathway.

reaction | equation | compartment | EC | gene rule | PMID
maltose glucohydrolase | H2O + Maltose -> 2 D-Glucose | cytosol | 3.2.1.20 | MBL8048688.1 | -
Maltose:phosphate 1-beta-D-glucosyltransferase | Phosphate + Maltose <-> beta-D-Glucose 1-phosphate + D-Glucose | cytosol | 2.4.1.8 | MBL8049237.1 | -
cellobiose glucohydrolase | CELB + H2O -> 2 D-Glucose | cytosol | 3.2.1.21, 3.2.1.74 | MBL8049376.1 or MBL8048907.1 | -

Genes: MBL8048688.1, MBL8049237.1, MBL8049376.1, MBL8048907.1

Subsystem: Starch and sucrose metabolism